One subsystem of CHOtestFastaAA_SEED_model (natJimenez/eukaryo_methods), a genome-scale metabolic model of an organism or community that the file does not name: 4 reactions and 2 genes.
The model file names no subsystems; reactions are grouped by the subsystem or pathway that their identifiers have in BiGG, VMH, KEGG or MetaCyc, so a group may be only a fragment of its pathway.

reaction | equation | compartment | EC | gene rule | PMID
Sulfite:oxygen oxidoreductase | H2O + O2 + Sulfite -> H2O2 + Sulfate + H+ | peroxisome_0 | 1.8.3.1 | EGV93653.1 or EGW12521.1 | -
AMP sulfite glutathione disulfide oxidoreductase adenosine 5 phosphosulfate forming | 2 GSH + APS -> AMP + H+ + Sulfite + Oxidized glutathione | cytosol_0 | 1.8.4.9 | unknown gene | -
Sulfite:oxygen oxidoreductase | H2O + O2 + Sulfite -> H2O2 + Sulfate + H+ | cytosol_0 | 1.8.3.1 | EGV93653.1 or EGW12521.1 | -
AMP sulfite glutathione disulfide oxidoreductase adenosine 5 phosphosulfate forming d0 | 2 GSH + APS -> AMP + H+ + Sulfite + Oxidized glutathione | stroma_0 | 1.8.4.9 | unknown gene | -

Subsystem: Sulfur metabolism